# De Novo Triacylglycerol Biosynthesis TG(15:0/18:0/20:5(5Z,8Z,11Z,14Z,17Z)) (SMP0073585, PW074601)

Organism: Bos taurus
Category: Metabolic

## Summary
A triglyceride (TG, triacylglycerol, TAG, or triacylglyceride) is an ester derived from glycerol and three fatty acids. Triglycerides are the main constituents of body fat in humans and other animals, as well as vegetable fat. They are also present in the blood to enable the bidirectional transference of adipose fat and blood glucose from the liver, and are a major component of human skin oils (Wikipedia). De novo biosynthesis of triglycerides is also known as the phosphatidic acid pathway, and it is mainly associated with the liver and adipose tissue. All membrane-localized enzymes are coloured dark green in the image. First, dihydroxyacetone phosphate (or glycerone phosphate) from glycolysis is used by the cytosolic enzyme glycerol-3-phosphate dehydrogenase [NAD(+)] to synthesize sn-glycerol 3-phosphate. Second, the mitochondrial outer membrane enzyme glycerol-3-phosphate acyltransferase esterifies an acyl-group to the sn-1 position of sn-glycerol 3-phosphate to form 1-acyl-sn-glycerol 3-phosphate (lysophosphatidic acid or LPA). The next three steps are localized to the endoplasmic reticulum membrane. The enzyme 1-acyl-sn-glycerol-3-phosphate acyltransferase converts LPA into phosphatidic acid (1,2-diacyl-sn-glycerol 3-phosphate) by esterifying an acyl-group to the sn-2 position of the glycerol backbone. Next, magnesium-dependent phosphatidate phosphatase catalyzes the conversion of phosphatidic acid into diacylglycerol. Last, the enzyme diacylglycerol O-acyltransferase synthesizes triacylglycerol from diacylglycerol and a fatty acyl-CoA.

## Proteins
Glycerol-3-phosphate dehydrogenase [NAD(+)], cytoplasmic (GPD1, Q5EA88); Dihydroxyacetone phosphate acyltransferase (GNPAT, A4IF87); Lipin 1 (LPIN1, E1BPE8); Diacylglycerol O-acyltransferase 1 (DGAT1, Q8MK44); 1-acyl-sn-glycerol-3-phosphate acyltransferase alpha (AGPAT1, Q95JH2)

## Metabolites
Coenzyme A; DG(15:0/18:0/0:0); Dihydroxyacetone phosphate; Eicosapentaenoyl-CoA; Glycerol 3-phosphate; Hydrogen Ion; LPA(15:0/0:0); NAD; NADH; PA(15:0/18:0); Pentadecanoyl-CoA; Phosphate; Stearoyl-CoA; TG(15:0/18:0/20:5(5Z,8Z,11Z,14Z,17Z)); Water

## Reactions and transport
1. NADH + Dihydroxyacetone phosphate + Hydrogen Ion => NAD + Glycerol 3-phosphate; enzyme: Glycerol-3-phosphate dehydrogenase [NAD(+)], cytoplasmic (GPD1)
2. Pentadecanoyl-CoA + Glycerol 3-phosphate => Coenzyme A + LPA(15:0/0:0); enzyme: Dihydroxyacetone phosphate acyltransferase (GNPAT)
3. Transport: LPA(15:0/0:0) [Mitochondrial Outer Membrane] => LPA(15:0/0:0) [Endoplasmic Reticulum Membrane]
4. Stearoyl-CoA + LPA(15:0/0:0) => Coenzyme A + PA(15:0/18:0); enzyme: 1-acyl-sn-glycerol-3-phosphate acyltransferase alpha (AGPAT1)
5. PA(15:0/18:0) + Water => DG(15:0/18:0/0:0) + Phosphate; enzyme: Lipin 1 (LPIN1)
6. Eicosapentaenoyl-CoA + DG(15:0/18:0/0:0) => Coenzyme A + TG(15:0/18:0/20:5(5Z,8Z,11Z,14Z,17Z)); enzyme: Diacylglycerol O-acyltransferase 1 (DGAT1)

## Linked pathways
Glycolysis via Dihydroxyacetone phosphate